One subsystem of Lactobacillus paracasei strain B3 (Tjmoutinho/Lactobacillus), a genome-scale metabolic model of Lacticaseibacillus paracasei: 7 reactions and 9 genes.
The model file names no subsystems; reactions are grouped by the subsystem or pathway that their identifiers have in BiGG, VMH, KEGG or MetaCyc, so a group may be only a fragment of its pathway.

reaction | equation | compartment | EC | gene rule | PMID
Shikimate:NADP+ 3-oxidoreductase | NADP + Shikimate <-> NADPH + H+ + 3-Dehydroshikimate | cytosol | 1.1.1.25, 1.1.1.282 | 1597_._134_._peg_._1462 or 1597_._134_._peg_._1464 | -
L-arogenate:2-oxoglutarate aminotransferase | Oxaloacetate + Pretyrosine <-> L-Aspartate + Prephenate | cytosol | 2.6.1.57, 2.6.1.78 | 1597_._134_._peg_._1755 or 1597_._134_._peg_._2093 | -
N-(5-Phospho-D-ribosyl)anthranilate:pyrophosphate phosphoribosyl-transferase | Anthranilate + PRPP -> PPi + H+ + N-5-phosphoribosyl-anthranilate | cytosol | 2.4.2.18 | 1597_._134_._peg_._2023 | -
N-(5-Phospho-beta-D-ribosyl)anthranilate ketol-isomerase | N-5-phosphoribosyl-anthranilate <-> 1-(2-carboxyphenylamino)-1-deoxyribulose 5-phosphate | cytosol | 5.3.1.24 | 1597_._134_._peg_._2025 | -
1-(2-Carboxyphenylamino)-1-deoxy-D-ribulose-5-phosphate carboxy-lyase(cyclizing) | H+ + 1-(2-carboxyphenylamino)-1-deoxyribulose 5-phosphate -> H2O + CO2 + Indoleglycerol phosphate | cytosol | 4.1.1.48 | 1597_._134_._peg_._2024 | -
(1S,2R)-1-C-(indol-3-yl)glycerol 3-phosphate D-glyceraldehyde-3-phosphate-lyase | Indoleglycerol phosphate <-> Glyceraldehyde3-phosphate + indol | cytosol | 4.1.2.8, 4.2.1.20 | 1597_._134_._peg_._2026 and 1597_._134_._peg_._2027 | -
L-serine hydro-lyase (adding indole; L-tryptophan-forming) | L-Serine + indol -> H2O + L-Tryptophan | cytosol | 4.2.1.122, 4.2.1.20 | 1597_._134_._peg_._2026 and 1597_._134_._peg_._2027 | -

Genes: 1597_._134_._peg_._2026, 1597_._134_._peg_._2027, 1597_._134_._peg_._1462, 1597_._134_._peg_._1464, 1597_._134_._peg_._1755, 1597_._134_._peg_._2093, 1597_._134_._peg_._2025, 1597_._134_._peg_._2023, 1597_._134_._peg_._2024

Subsystem: Phenylalanine, tyrosine and tryptophan biosynthesis